Pathway: Nucleotide metabolism - Rheinheimera sp. D18
KEGG pathway rhh01232
Organism: Rheinheimera sp. D18 (Prokaryotes > Bacteria > other Gammaproteobacteria > Rheinheimera)
Derived from the reference map by orthology, which does not show that the pathway is active here.
Class: Pathway map

## Deoxyribonucleotide biosynthesis, ADP/GDP/CDP/UDP => dATP/dGTP/dCTP/dUTP (module M00053, complete in this genome)
(1) ADP => dADP. dADP + Thioredoxin disulfide + H2O <=> Thioredoxin + ADP (R02017, EC 1.17.4.1). Catalysed by ribonucleoside-diphosphate reductase alpha chain: E0Z06_07720; ribonucleoside-diphosphate reductase beta chain: E0Z06_07715.
(2) dADP <=> dATP. ATP + dADP <=> ADP + dATP (R01137, EC 2.7.4.6). Catalysed by nucleoside-diphosphate kinase: E0Z06_12670.
(3) New starting compound: GDP => dGDP. dGDP + Thioredoxin disulfide + H2O <=> GDP + Thioredoxin (R02019, EC 1.17.4.1). Catalysed by ribonucleoside-diphosphate reductase alpha chain: E0Z06_07720; ribonucleoside-diphosphate reductase beta chain: E0Z06_07715.
(4) dGDP <=> dGTP. ATP + dGDP <=> ADP + dGTP (R01857, EC 2.7.4.6). Catalysed by nucleoside-diphosphate kinase: E0Z06_12670.
(5) New starting compound: CDP => dCDP. dCDP + Thioredoxin disulfide + H2O <=> Thioredoxin + CDP (R02024, EC 1.17.4.1). Catalysed by ribonucleoside-diphosphate reductase alpha chain: E0Z06_07720; ribonucleoside-diphosphate reductase beta chain: E0Z06_07715.
(6) dCDP <=> dCTP. ATP + dCDP <=> ADP + dCTP (R02326, EC 2.7.4.6). Catalysed by nucleoside-diphosphate kinase: E0Z06_12670.
(7) New starting compound: UDP <=> dUDP. dUDP + Thioredoxin disulfide + H2O <=> Thioredoxin + UDP (R02018, EC 1.17.4.1). Catalysed by ribonucleoside-diphosphate reductase alpha chain: E0Z06_07720; ribonucleoside-diphosphate reductase beta chain: E0Z06_07715.
(8) dUDP <=> dUTP. ATP + dUDP <=> ADP + dUTP (R02331, EC 2.7.4.6). Catalysed by nucleoside-diphosphate kinase: E0Z06_12670.

## Pyrimidine deoxyribonucleotide biosynthesis, UDP => dTTP (module M00938, complete in this genome)
(1) UDP <=> dUDP. Reaction R02018 (E0Z06_07720, E0Z06_07715), as in step 7 of module M00053.
(2) dUDP <=> dUTP. Reaction R02331 (E0Z06_12670), as in step 8 of module M00053.
(3) dUTP => dUMP. dUTP + H2O <=> dUMP + Diphosphate (R02100, EC 3.6.1.23). Catalysed by dUTP diphosphatase: E0Z06_13190.
(4) dUMP => dTMP. dUMP + 5,10-Methylenetetrahydrofolate <=> Dihydrofolate + dTMP (R02101, EC 2.1.1.45). Catalysed by thymidylate synthase: E0Z06_10580.
(5) dTMP => dTDP. ATP + dTMP <=> ADP + dTDP (R02094, EC 2.7.4.9). Catalysed by dTMP kinase: E0Z06_08110.
(6) dTDP <=> dTTP. ATP + dTDP <=> ADP + dTTP (R02093, EC 2.7.4.6). Catalysed by nucleoside-diphosphate kinase: E0Z06_12670.

## Guanine ribonucleotide biosynthesis, IMP => GDP,GTP (module M00050, complete in this genome)
(1) IMP => Xanthosine 5'-phosphate. IMP + NAD+ + H2O <=> Xanthosine 5'-phosphate + NADH + H+ (R01130, EC 1.1.1.205). Catalysed by IMP dehydrogenase: guaB (E0Z06_12605).
(2) Xanthosine 5'-phosphate => GMP. ATP + Xanthosine 5'-phosphate + Ammonia <=> AMP + Diphosphate + GMP (R01230, EC 6.3.5.2). Catalysed by GMP synthase (glutamine-hydrolysing): guaA (E0Z06_12600). Alternatively: ATP + Xanthosine 5'-phosphate + L-Glutamine + H2O <=> AMP + Diphosphate + GMP + L-Glutamate (R01231, EC 6.3.5.2). Catalysed by GMP synthase (glutamine-hydrolysing): guaA.
(3) GMP <=> GDP. ATP + GMP <=> ADP + GDP (R00332, EC 2.7.4.8). Catalysed by guanylate kinase: E0Z06_13530.
(4) GDP <=> GTP. ATP + GDP <=> ADP + GTP (R00330, EC 2.7.4.6). Catalysed by nucleoside-diphosphate kinase: E0Z06_12670.

## Pyrimidine ribonucleotide biosynthesis, UMP => UDP/UTP,CDP/CTP (module M00052, complete in this genome)
(1) UMP <=> UDP. ATP + UMP <=> ADP + UDP (R00158, EC 2.7.4.22). Catalysed by uridylate kinase: E0Z06_11510.
(2) UDP <=> UTP. ATP + UDP <=> ADP + UTP (R00156, EC 2.7.4.6). Catalysed by nucleoside-diphosphate kinase: E0Z06_12670.
(3) UTP => CTP. ATP + UTP + Ammonia <=> ADP + Orthophosphate + CTP (R00571, EC 6.3.4.2). Catalysed by CTP synthase: E0Z06_04230. Alternatively: ATP + UTP + L-Glutamine + H2O <=> ADP + Orthophosphate + CTP + L-Glutamate (R00573, EC 6.3.4.2). Catalysed by CTP synthase: E0Z06_04230.
(4) CTP <=> CDP. ATP + CDP <=> ADP + CTP (R00570, EC 2.7.4.6). Catalysed by nucleoside-diphosphate kinase: E0Z06_12670.

## Adenine ribonucleotide biosynthesis, IMP => ADP,ATP (module M00049, complete in this genome)
(1) IMP => N6-(1,2-Dicarboxyethyl)-AMP. GTP + IMP + L-Aspartate <=> GDP + Orthophosphate + N6-(1,2-Dicarboxyethyl)-AMP (R01135, EC 6.3.4.4). Catalysed by adenylosuccinate synthase: E0Z06_12255.
(2) N6-(1,2-Dicarboxyethyl)-AMP => AMP. N6-(1,2-Dicarboxyethyl)-AMP <=> Fumarate + AMP (R01083, EC 4.3.2.2). Catalysed by adenylosuccinate lyase: E0Z06_06135.
(3) AMP <=> ADP. ATP + AMP <=> 2 ADP (R00127, EC 2.7.4.3). Catalysed by adenylate kinase: E0Z06_11325.
(4) ADP <=> ATP. ATP + NDP <=> ADP + Nucleoside triphosphate (R00331, EC 2.7.4.6). Catalysed by nucleoside-diphosphate kinase: E0Z06_12670.

## Adenine ribonucleotide degradation, AMP => Urate (module M00958, partly present)
(1) AMP => IMP. Reaction R00181. No gene is listed for this step.
(2) IMP => Inosine. IMP + H2O <=> Inosine + Orthophosphate (R01126, EC 3.1.3.5, 3.1.3.-). Catalysed by 5'-nucleotidase: E0Z06_06465; 5'/3'-nucleotidase: surE (E0Z06_04265); GMP/IMP 5'-nucleotidase: E0Z06_14425.
(3) From the substrate of step 1: AMP => Adenosine. AMP + H2O <=> Adenosine + Orthophosphate (R00183, EC 3.1.3.5). Catalysed by 5'-nucleotidase: E0Z06_06465; 5'/3'-nucleotidase: surE.
(4) Adenosine => Inosine. Adenosine + H2O <=> Inosine + Ammonia (R01560, EC 3.5.4.4). Catalysed by adenosine deaminase: E0Z06_00955; purine-nucleoside/S-methyl-5'-thioadenosine phosphorylase / adenosine deaminase: pgeF (E0Z06_10775).
(5) Inosine <=> Hypoxanthine. Inosine + Orthophosphate <=> Hypoxanthine + alpha-D-Ribose 1-phosphate (R01863, EC 2.4.2.1). Catalysed by purine-nucleoside phosphorylase: deoD (E0Z06_03560); purine-nucleoside/S-methyl-5'-thioadenosine phosphorylase / adenosine deaminase: pgeF.
(6) Hypoxanthine => Xanthine. Reaction R01768 or R01769. No gene is listed for this step.
(7) Xanthine => Urate. Reaction R02103 or R02107. No gene is listed for this step.

## Guanine ribonucleotide degradation, GMP => Urate (module M00959, partly present)
(1) GMP => Guanosine. GMP + H2O <=> Guanosine + Orthophosphate (R01227, EC 3.1.3.5, 3.1.3.-). Catalysed by 5'-nucleotidase: E0Z06_06465; 5'/3'-nucleotidase: surE; GMP/IMP 5'-nucleotidase: E0Z06_14425.
(2) Guanosine <=> Guanine. Guanosine + Orthophosphate <=> Guanine + alpha-D-Ribose 1-phosphate (R02147, EC 2.4.2.1). Catalysed by purine-nucleoside phosphorylase: deoD; purine-nucleoside/S-methyl-5'-thioadenosine phosphorylase / adenosine deaminase: pgeF.
(3) Guanine => Xanthine. Reaction R01676. No gene is listed for this step.
(4) Xanthine => Urate. Reaction R02103 or R02107. No gene is listed for this step.

## Further reactions
AMP => Adenine. AMP + H2O <=> Adenine + D-Ribose 5-phosphate (R00182, EC 3.2.2.4). Catalysed by pyrimidine/purine-5'-nucleotide nucleosidase: E0Z06_03595.
Adenine <=> AMP. AMP + Diphosphate <=> Adenine + 5-Phospho-alpha-D-ribose 1-diphosphate (R00190, EC 2.4.2.7). Catalysed by adenine phosphoribosyltransferase: E0Z06_11355.
dGTP => Deoxyguanosine. dGTP + H2O <=> Deoxyguanosine + Triphosphate (R01856, EC 3.1.5.1). Catalysed by dGTPase: E0Z06_08050.
dGMP => Deoxyguanosine. dGMP + H2O <=> Deoxyguanosine + Orthophosphate (R01968, EC 3.1.3.5). Catalysed by 5'-nucleotidase: E0Z06_06465; 5'/3'-nucleotidase: surE.
Deoxyguanosine <=> Guanine. Deoxyguanosine + Orthophosphate <=> Guanine + 2-Deoxy-D-ribose 1-phosphate (R01969, EC 2.4.2.1). Catalysed by purine-nucleoside phosphorylase: deoD.
Guanine => GMP. GMP + Diphosphate <=> Guanine + 5-Phospho-alpha-D-ribose 1-diphosphate (R01229, EC 2.4.2.22). Catalysed by xanthine phosphoribosyltransferase: E0Z06_03565.
dGMP <=> dGDP. ATP + dGMP <=> ADP + dGDP (R02090, EC 2.7.4.8). Catalysed by guanylate kinase: E0Z06_13530.
CMP => Cytosine. CMP + H2O <=> Cytosine + D-Ribose 5-phosphate (R00510, EC 3.2.2.10). Catalysed by pyrimidine/purine-5'-nucleotide nucleosidase: E0Z06_03595.
Uracil => UMP. UMP + Diphosphate <=> Uracil + 5-Phospho-alpha-D-ribose 1-diphosphate (R00966, EC 2.4.2.9). Catalysed by uracil phosphoribosyltransferase: E0Z06_08945.
UMP => Uridine. UMP + H2O <=> Uridine + Orthophosphate (R00963, EC 3.1.3.5). Catalysed by 5'-nucleotidase: E0Z06_06465; 5'/3'-nucleotidase: surE.
Uridine => UMP. ATP + Uridine <=> ADP + UMP (R00964, EC 2.7.1.48). Catalysed by uridine kinase: E0Z06_10905.
UMP => Uracil. UMP + H2O <=> Uracil + D-Ribose 5-phosphate (R12955, EC 3.2.2.10). Catalysed by pyrimidine/purine-5'-nucleotide nucleosidase: E0Z06_03595.
Uridine => UMP. GTP + Uridine <=> GDP + UMP (R00968, EC 2.7.1.48). Catalysed by uridine kinase: E0Z06_10905.
CMP => Cytidine. CMP + H2O <=> Cytidine + Orthophosphate (R00511, EC 3.1.3.5). Catalysed by 5'-nucleotidase: E0Z06_06465; 5'/3'-nucleotidase: surE.
Cytidine => CMP. ATP + Cytidine <=> ADP + CMP (R00513, EC 2.7.1.48). Catalysed by uridine kinase: E0Z06_10905.
CMP <=> CDP. ATP + CMP <=> ADP + CDP (R00512, EC 2.7.4.25). Catalysed by CMP/dCMP kinase: E0Z06_07745.
Cytidine => CMP. GTP + Cytidine <=> GDP + CMP (R00517, EC 2.7.1.48). Catalysed by uridine kinase: E0Z06_10905.
Cytidine => Uridine. Cytidine + H2O <=> Uridine + Ammonia (R01878, EC 3.5.4.5). Catalysed by cytidine deaminase: E0Z06_00475.
dUMP => dUDP. ATP + dUMP <=> ADP + dUDP (R02098, EC 2.7.4.9). Catalysed by dTMP kinase: E0Z06_08110.
dUMP => Deoxyuridine. dUMP + H2O <=> Deoxyuridine + Orthophosphate (R02102, EC 3.1.3.5). Catalysed by 5'-nucleotidase: E0Z06_06465; 5'/3'-nucleotidase: surE.
Deoxyuridine => dUMP. ATP + Deoxyuridine <=> ADP + dUMP (R02099, EC 2.7.1.21). Catalysed by thymidine kinase: E0Z06_09715.
dCMP => Deoxycytidine. dCMP + H2O <=> Deoxycytidine + Orthophosphate (R01664, EC 3.1.3.5). Catalysed by 5'-nucleotidase: E0Z06_06465; 5'/3'-nucleotidase: surE.
dCMP <=> dCDP. ATP + dCMP <=> ADP + dCDP (R01665, EC 2.7.4.25). Catalysed by CMP/dCMP kinase: E0Z06_07745.
Deoxycytidine => Deoxyuridine. Deoxycytidine + H2O <=> Deoxyuridine + Ammonia (R02485, EC 3.5.4.5). Catalysed by cytidine deaminase: E0Z06_00475.
dCTP => dUTP. dCTP + H2O <=> dUTP + Ammonia (R02325, EC 3.5.4.13). Catalysed by dCTP deaminase: E0Z06_06955.
dTMP => Thymidine. dTMP + H2O <=> Thymidine + Orthophosphate (R01569, EC 3.1.3.5). Catalysed by 5'-nucleotidase: E0Z06_06465; 5'/3'-nucleotidase: surE.
Thymidine => dTMP. ATP + Thymidine <=> ADP + dTMP (R01567, EC 2.7.1.21). Catalysed by thymidine kinase: E0Z06_09715.
dTMP => Thymine. dTMP + H2O <=> Thymine + 2-Deoxy-D-ribose 1-phosphate (R12956, EC 3.2.2.10). Catalysed by pyrimidine/purine-5'-nucleotide nucleosidase: E0Z06_03595.
Thymidine <=> Thymine. Thymidine + Orthophosphate <=> Thymine + 2-Deoxy-D-ribose 1-phosphate (R01570, EC 2.4.2.4). Catalysed by thymidine phosphorylase: deoA (E0Z06_00480).
dTTP => dTMP. dTTP + H2O <=> dTMP + Diphosphate (R11323, EC 3.6.1.9, 3.6.1.-). Catalysed by nucleoside triphosphate diphosphatase: E0Z06_04220; nucleoside triphosphate pyrophosphatase: E0Z06_13930.
Inosine <=> IMP. ATP + Inosine <=> ADP + IMP (R01131, EC 2.7.1.73). Catalysed by inosine kinase: E0Z06_03920.
Adenosine <=> Adenine. Adenosine + Orthophosphate <=> Adenine + alpha-D-Ribose 1-phosphate (R01561, EC 2.4.2.1). Catalysed by purine-nucleoside phosphorylase: deoD; purine-nucleoside/S-methyl-5'-thioadenosine phosphorylase / adenosine deaminase: pgeF.
Xanthine => Xanthosine 5'-phosphate. Xanthosine 5'-phosphate + Diphosphate <=> Xanthine + 5-Phospho-alpha-D-ribose 1-diphosphate (R02142, EC 2.4.2.22). Catalysed by xanthine phosphoribosyltransferase: E0Z06_03565.
Xanthosine 5'-phosphate => Xanthosine. Xanthosine 5'-phosphate + H2O <=> Xanthosine + Orthophosphate (R02719, EC 3.1.3.5). Catalysed by 5'-nucleotidase: E0Z06_06465; 5'/3'-nucleotidase: surE.
Xanthosine <=> Xanthine. Xanthosine + Orthophosphate <=> Xanthine + alpha-D-Ribose 1-phosphate (R02297, EC 2.4.2.1). Catalysed by purine-nucleoside phosphorylase: deoD.
ATP => AMP. ATP + H2O <=> AMP + Diphosphate (R00087, EC 3.6.1.9). Catalysed by nucleoside triphosphate diphosphatase: E0Z06_04220.
ATP => dATP. ATP + Formate <=> dATP + CO2 + H2O (R11634, EC 1.1.98.6). Catalysed by ribonucleoside-triphosphate reductase (formate): nrdD (E0Z06_09245).
GTP => GMP. GTP + H2O <=> GMP + Diphosphate (R00426, EC 3.6.1.9). Catalysed by nucleoside triphosphate diphosphatase: E0Z06_04220.
GTP => dGTP. GTP + Formate <=> dGTP + CO2 + H2O (R11633, EC 1.1.98.6). Catalysed by ribonucleoside-triphosphate reductase (formate): nrdD.
UTP => UMP. UTP + H2O <=> UMP + Diphosphate (R00662, EC 3.6.1.9, 3.6.1.-). Catalysed by nucleoside triphosphate diphosphatase: E0Z06_04220; nucleoside triphosphate pyrophosphatase: E0Z06_13930; UTP pyrophosphatase: E0Z06_00470.
UTP => dUTP. UTP + Formate <=> dUTP + CO2 + H2O (R11635, EC 1.1.98.6). Catalysed by ribonucleoside-triphosphate reductase (formate): nrdD.
CTP => CMP. CTP + H2O <=> CMP + Diphosphate (R00515, EC 3.6.1.9, 3.6.1.-). Catalysed by nucleoside triphosphate diphosphatase: E0Z06_04220; nucleoside triphosphate pyrophosphatase: E0Z06_13930.
CTP => dCTP. CTP + Formate <=> dCTP + CO2 + H2O (R11636, EC 1.1.98.6). Catalysed by ribonucleoside-triphosphate reductase (formate): nrdD.
Guanosine <=> GMP. ATP + Guanosine <=> ADP + GMP (R01228, EC 2.7.1.73). Catalysed by inosine kinase: E0Z06_03920.
XTP => Xanthosine 5'-phosphate. XTP + H2O <=> Xanthosine 5'-phosphate + Diphosphate (R02720, EC 3.6.1.66). Catalysed by XTP/dITP diphosphohydrolase: rdgB (E0Z06_05445).
dIDP <=> dITP. ATP + dIDP <=> ADP + dITP (R03530, EC 2.7.4.6). Catalysed by nucleoside-diphosphate kinase: E0Z06_12670.
dITP => 2'-Deoxyinosine 5'-phosphate. dITP + H2O <=> 2'-Deoxyinosine 5'-phosphate + Diphosphate (R03531, EC 3.6.1.66). Catalysed by XTP/dITP diphosphohydrolase: rdgB.
2'-Deoxyinosine 5'-phosphate => Deoxyinosine. 2'-Deoxyinosine 5'-phosphate + H2O <=> Deoxyinosine + Orthophosphate (R12958, EC 3.1.3.5). Catalysed by 5'-nucleotidase: E0Z06_06465; 5'/3'-nucleotidase: surE.
Deoxyinosine <=> Hypoxanthine. Deoxyinosine + Orthophosphate <=> Hypoxanthine + 2-Deoxy-D-ribose 1-phosphate (R02748, EC 2.4.2.1). Catalysed by purine-nucleoside phosphorylase: deoD.
IDP <=> ITP. ATP + IDP <=> ADP + ITP (R00722, EC 2.7.4.6). Catalysed by nucleoside-diphosphate kinase: E0Z06_12670.
dAMP <=> dADP. ATP + dAMP <=> ADP + dADP (R01547, EC 2.7.4.3). Catalysed by adenylate kinase: E0Z06_11325.
dAMP => Deoxyadenosine. dAMP + H2O <=> Deoxyadenosine + Orthophosphate (R02088, EC 3.1.3.5). Catalysed by 5'-nucleotidase: E0Z06_06465; 5'/3'-nucleotidase: surE.
Deoxyadenosine => Deoxyinosine. Deoxyadenosine + H2O <=> Deoxyinosine + Ammonia (R02556, EC 3.5.4.4). Catalysed by adenosine deaminase: E0Z06_00955.
Deoxyadenosine <=> Adenine. Deoxyadenosine + Orthophosphate <=> Adenine + 2-Deoxy-D-ribose 1-phosphate (R02557, EC 2.4.2.1). Catalysed by purine-nucleoside phosphorylase: deoD.

## Modules complete in this genome
Adenine ribonucleotide biosynthesis, IMP => ADP,ATP (M00049)
Guanine ribonucleotide biosynthesis, IMP => GDP,GTP (M00050)
Pyrimidine ribonucleotide biosynthesis, UMP => UDP/UTP,CDP/CTP (M00052)
Deoxyribonucleotide biosynthesis, ADP/GDP/CDP/UDP => dATP/dGTP/dCTP/dUTP (M00053)
Pyrimidine deoxyribonucleotide biosynthesis, UDP => dTTP (M00938)
